Metabolic pathways - Ruegeria sp. THAF33 (part 4 of 9)
KEGG pathway rut01100
Organism: Ruegeria sp. THAF33 (Prokaryotes > Bacteria > Alphaproteobacteria > Ruegeria)
Projected from a reference pathway through KEGG orthologs, so not all of it need apply to this organism.

Reductive pentose phosphate cycle (Calvin cycle) (module M00165, partly present)
Step 13: From the product of step 11: D-Xylulose 5-phosphate <=> D-Ribulose 5-phosphate. Reaction R01529 (rpe), as in step 4 of module M00007.
Step 14: D-Ribulose 5-phosphate <=> D-Ribulose 1,5-bisphosphate. Reaction R01523. No gene is listed for this step.

Heme biosynthesis, plants and bacteria, glutamate => heme (module M00121, partly present)
Step 1: L-Glutamate <=> L-Glutamyl-tRNA(Glu). tRNA(Glu) + L-Glutamate + ATP <=> L-Glutamyl-tRNA(Glu) + Diphosphate + AMP (R05578, EC 6.1.1.17). Catalysed by glutamyl-tRNA synthetase: gltX1 (FIU92_01665), gltX3 (FIU92_08285).
Step 2: L-Glutamyl-tRNA(Glu) <=> (S)-4-Amino-5-oxopentanoate. Reaction R04109. No gene is listed for this step.
Step 3: (S)-4-Amino-5-oxopentanoate <=> 5-Aminolevulinate. 5-Aminolevulinate <=> (S)-4-Amino-5-oxopentanoate (R02272, EC 5.4.3.8). Catalysed by glutamate-1-semialdehyde 2,1-aminomutase: hemL1 (FIU92_00720), hemL2 (FIU92_18070).
Step 4: 5-Aminolevulinate <=> Porphobilinogen. 2 5-Aminolevulinate <=> Porphobilinogen + 2 H2O (R00036, EC 4.2.1.24). Catalysed by porphobilinogen synthase: hemB (FIU92_08520).
Step 5: Porphobilinogen <=> Hydroxymethylbilane. 4 Porphobilinogen + H2O <=> Hydroxymethylbilane + 4 Ammonia (R00084, EC 2.5.1.61). Catalysed by hydroxymethylbilane synthase: hemC (FIU92_00725).
Step 6: Hydroxymethylbilane <=> Uroporphyrinogen III. Hydroxymethylbilane <=> Uroporphyrinogen III + H2O (R03165, EC 4.2.1.75). Catalysed by uroporphyrinogen-III synthase: FIU92_16665.
Step 7: Uroporphyrinogen III <=> Coproporphyrinogen III. Uroporphyrinogen III <=> Coproporphyrinogen III + 4 CO2 (R03197, EC 4.1.1.37). Catalysed by uroporphyrinogen decarboxylase: hemE (FIU92_00730).
Step 8: Coproporphyrinogen III <=> Protoporphyrinogen IX. Coproporphyrinogen III + Oxygen <=> Protoporphyrinogen IX + 2 CO2 + 2 H2O (R03220, EC 1.3.3.3). Catalysed by coproporphyrinogen III oxidase: hemF (FIU92_02135). Alternatively: Coproporphyrinogen III + 2 S-Adenosyl-L-methionine <=> Protoporphyrinogen IX + 2 CO2 + 2 L-Methionine + 2 5'-Deoxyadenosine (R06895, EC 1.3.98.3). Catalysed by oxygen-independent coproporphyrinogen III oxidase: hemN1 (FIU92_14205).
Step 9: Protoporphyrinogen IX <=> Protoporphyrin. Protoporphyrinogen IX + 3 Quinone <=> Protoporphyrin + 3 Hydroquinone (R09489, EC 1.3.5.3). Catalysed by menaquinone-dependent protoporphyrinogen oxidase: hemG (FIU92_17950). Alternatively: Protoporphyrinogen IX + 3 Acceptor <=> Protoporphyrin + 3 Reduced acceptor (R12605, EC 1.3.99.-). Catalysed by protoporphyrinogen IX oxidase: FIU92_16465.
Step 10: Protoporphyrin <=> Heme. Protoporphyrin + Fe2+ <=> Heme + 2 H+ (R00310, EC 4.98.1.1). Catalysed by protoporphyrin/coproporphyrin ferrochelatase: hemH (FIU92_17360).

Pentose phosphate pathway (Pentose phosphate cycle) (module M00004, partly present)
Step 1: beta-D-Glucose 6-phosphate <=> D-Glucono-1,5-lactone 6-phosphate. Reaction R02736 (zwf1, zwf2), as in step 1 of module M00008. Alternatively: beta-D-Glucose 6-phosphate + NAD+ <=> D-Glucono-1,5-lactone 6-phosphate + NADH + H+ (R10907, EC 1.1.1.363). Catalysed by glucose-6-phosphate 1-dehydrogenase: zwf1, zwf2.
Step 2: D-Glucono-1,5-lactone 6-phosphate <=> 6-Phospho-D-gluconate. Reaction R02035 (pgl), as in step 2 of module M00008.
Step 3: 6-Phospho-D-gluconate <=> D-Ribulose 5-phosphate. Reaction R01528 or R10221. No gene is listed for this step.
Step 4: D-Ribulose 5-phosphate <=> D-Xylulose 5-phosphate. Reaction R01529 (rpe), as in step 4 of module M00007.
Step 5: From the product of step 3: D-Ribulose 5-phosphate <=> D-Ribose 5-phosphate. Reaction R01056 (rpiA, rpiB), as in step 5 of module M00007.
Step 6: D-Ribose 5-phosphate + D-Xylulose 5-phosphate <=> Sedoheptulose 7-phosphate + D-Glyceraldehyde 3-phosphate. Reaction R01641 (tktB), as in step 3 of module M00007.
Step 7: Sedoheptulose 7-phosphate + D-Glyceraldehyde 3-phosphate <=> D-Erythrose 4-phosphate + D-Fructose 6-phosphate. Reaction R08575 (tal), as in step 2 of module M00007.
Step 8: D-Erythrose 4-phosphate + D-Xylulose 5-phosphate <=> D-Fructose 6-phosphate + D-Glyceraldehyde 3-phosphate. Reaction R01067 (tktB), as in step 1 of module M00007.
Step 9: D-Fructose 6-phosphate <=> alpha-D-Glucose 6-phosphate. alpha-D-Glucose 6-phosphate <=> D-Fructose 6-phosphate (R13199, EC 5.3.1.9). Catalysed by glucose-6-phosphate isomerase: pgi (FIU92_08375).
Step 10: alpha-D-Glucose 6-phosphate <=> beta-D-Glucose 6-phosphate (R02739, EC 5.3.1.9). Catalysed by glucose-6-phosphate isomerase: pgi.

Cobalamin biosynthesis, anaerobic, uroporphyrinogen III => sirohydrochlorin => cobyrinate a,c-diamide (module M00924, partly present)
Step 1: Uroporphyrinogen III <=> Precorrin 2. Reaction R03194 (sumT1, sumT2, sumT3), as in step 1 of module M00925.
Step 2: Precorrin 2 <=> Sirohydrochlorin. Reaction R03947. No gene is listed for this step.
Step 3: Sirohydrochlorin <=> Cobalt-sirohydrochlorin. Reaction R05807. No gene is listed for this step.
Step 4: Cobalt-sirohydrochlorin <=> Cobalt-factor III. Cobalt-sirohydrochlorin + S-Adenosyl-L-methionine <=> Cobalt-factor III + S-Adenosyl-L-homocysteine (R05808, EC 2.1.1.151). Catalysed by precorrin-2/cobalt-factor-2 C20-methyltransferase: cobI.
Step 5: Cobalt-factor III <=> Cobalt-precorrin 4. S-Adenosyl-L-methionine + Cobalt-factor III + Reduced acceptor <=> S-Adenosyl-L-homocysteine + Cobalt-precorrin 4 + Acceptor (R11580, EC 2.1.1.272). Catalysed by precorrin-3B C17-methyltransferase / cobalt-factor III methyltransferase: cobJ.
Step 6: Cobalt-precorrin 4 <=> Cobalt-precorrin 5A. Cobalt-precorrin 4 + S-Adenosyl-L-methionine <=> Cobalt-precorrin 5A + S-Adenosyl-L-homocysteine (R05810, EC 2.1.1.271). Catalysed by precorrin-4/cobalt-precorrin-4 C11-methyltransferase: cobM.
Step 7: Cobalt-precorrin 5A <=> Cobalt-precorrin 5B. Cobalt-precorrin 5A + H2O <=> Cobalt-precorrin 5B + Acetaldehyde (R07772, EC 3.7.1.12). Catalysed by cobalt-precorrin 5A hydrolase: FIU92_04750.
Step 8: Cobalt-precorrin 5B <=> Cobalt-precorrin 6. Reaction R07773. No gene is listed for this step.
Step 9: Cobalt-precorrin 6 <=> Cobalt-dihydro-precorrin 6. Cobalt-precorrin 6 + NADH + H+ <=> Cobalt-dihydro-precorrin 6 + NAD+ (R05812, EC 1.3.1.106). Catalysed by precorrin-6A/cobalt-precorrin-6A reductase: cobK.
Step 10: Cobalt-dihydro-precorrin 6 <=> Cobalt-precorrin 7. Cobalt-dihydro-precorrin 6 + S-Adenosyl-L-methionine <=> Cobalt-precorrin 7 + S-Adenosyl-L-homocysteine + CO2 (R07774, EC 2.1.1.196). Catalysed by precorrin-6B C5,15-methyltransferase / cobalt-precorrin-6B C5,C15-methyltransferase: cobL.
Step 11: Cobalt-precorrin 7 <=> Cobalt-precorrin 8. Cobalt-precorrin 7 + S-Adenosyl-L-methionine <=> Cobalt-precorrin 8 + S-Adenosyl-L-homocysteine (R07775, EC 2.1.1.289). Catalysed by precorrin-6B C5,15-methyltransferase / cobalt-precorrin-6B C5,C15-methyltransferase: cobL.
Step 12: Cobalt-precorrin 8 <=> Cobyrinate (R05814, EC 5.4.99.60). Catalysed by precorrin-8X/cobalt-precorrin-8 methylmutase: cobH.
Step 13: Cobyrinate <=> Cob(II)yrinate a,c diamide. Cobyrinate + 2 L-Glutamine + 2 ATP + 2 H2O <=> Cob(II)yrinate a,c diamide + 2 L-Glutamate + 2 ADP + 2 Orthophosphate (R05815, EC 6.3.5.11). Catalysed by cobyrinic acid a,c-diamide synthase: cobB2.

Tetrahydrofolate biosynthesis, GTP => THF (module M00126, partly present)
Step 1: GTP <=> Formamidopyrimidine nucleoside triphosphate. GTP + H2O <=> Formamidopyrimidine nucleoside triphosphate (R00428, EC 3.5.4.16). Catalysed by GTP cyclohydrolase IB: folE2 (FIU92_05575).
Step 2: Formamidopyrimidine nucleoside triphosphate <=> 2,5-Diaminopyrimidine nucleoside triphosphate. Formamidopyrimidine nucleoside triphosphate + H2O <=> 2,5-Diaminopyrimidine nucleoside triphosphate + Formate (R05046, EC 3.5.4.16). Catalysed by GTP cyclohydrolase IB: folE2.
Step 3: 2,5-Diaminopyrimidine nucleoside triphosphate <=> 2,5-Diamino-6-(5'-triphosphoryl-3',4'-trihydroxy-2'-oxopentyl)-amino-4-oxopyrimidine (R05048, EC 3.5.4.16). Catalysed by GTP cyclohydrolase IB: folE2.
Step 4: 2,5-Diamino-6-(5'-triphosphoryl-3',4'-trihydroxy-2'-oxopentyl)-amino-4-oxopyrimidine <=> 7,8-Dihydroneopterin 3'-triphosphate. 7,8-Dihydroneopterin 3'-triphosphate + H2O <=> 2,5-Diamino-6-(5'-triphosphoryl-3',4'-trihydroxy-2'-oxopentyl)-amino-4-oxopyrimidine (R04639, EC 3.5.4.16). Catalysed by GTP cyclohydrolase IB: folE2.
Step 5: 7,8-Dihydroneopterin 3'-triphosphate <=> Dihydroneopterin phosphate. Reaction R04638. No gene is listed for this step.
Step 6: Dihydroneopterin phosphate <=> 7,8-Dihydroneopterin. Reaction R04621. No gene is listed for this step.
Step 7: 7,8-Dihydroneopterin <=> 6-(Hydroxymethyl)-7,8-dihydropterin. 7,8-Dihydroneopterin <=> Glycolaldehyde + 6-(Hydroxymethyl)-7,8-dihydropterin (R03504, EC 4.1.2.25). Catalysed by 7,8-dihydroneopterin aldolase/epimerase/oxygenase: FIU92_05640.
Step 8: 6-(Hydroxymethyl)-7,8-dihydropterin <=> 6-Hydroxymethyl-7,8-dihydropterin diphosphate. ATP + 6-(Hydroxymethyl)-7,8-dihydropterin <=> AMP + 6-Hydroxymethyl-7,8-dihydropterin diphosphate (R03503, EC 2.7.6.3). Catalysed by 2-amino-4-hydroxy-6-hydroxymethyldihydropteridine diphosphokinase: folK (FIU92_02685).
Step 9: From the product of step 7: 6-(Hydroxymethyl)-7,8-dihydropterin <=> Dihydropteroate. 6-(Hydroxymethyl)-7,8-dihydropterin + 4-Aminobenzoate <=> Dihydropteroate + H2O (R03066, EC 2.5.1.15). Catalysed by dihydropteroate synthase: folP (FIU92_05645).
Step 10: From the product of step 8: 6-Hydroxymethyl-7,8-dihydropterin diphosphate <=> Dihydropteroate. 6-Hydroxymethyl-7,8-dihydropterin diphosphate + 4-Aminobenzoate <=> Diphosphate + Dihydropteroate (R03067, EC 2.5.1.15). Catalysed by dihydropteroate synthase: folP.
Step 11: Dihydropteroate <=> Dihydrofolate. ATP + Dihydropteroate + L-Glutamate <=> ADP + Orthophosphate + Dihydrofolate (R02237, EC 6.3.2.12, 6.3.2.17). Catalysed by dihydrofolate synthase / folylpolyglutamate synthase: folC (FIU92_18755).
Step 12: Dihydrofolate <=> Tetrahydrofolate. Reaction R00936 or R00939. No gene is listed for this step.

Histidine biosynthesis, PRPP => histidine (module M00026, partly present)
Step 1: 5-Phospho-alpha-D-ribose 1-diphosphate <=> 1-(5-Phospho-D-ribosyl)-ATP. 1-(5-Phospho-D-ribosyl)-ATP + Diphosphate <=> ATP + 5-Phospho-alpha-D-ribose 1-diphosphate (R01071, EC 2.4.2.17). Catalysed by ATP phosphoribosyltransferase: hisG (FIU92_18450); ATP phosphoribosyltransferase regulatory subunit: hisZ (FIU92_18445).
Step 2: 1-(5-Phospho-D-ribosyl)-ATP <=> Phosphoribosyl-AMP. 1-(5-Phospho-D-ribosyl)-ATP + H2O <=> Phosphoribosyl-AMP + Diphosphate (R04035, EC 3.6.1.31). Catalysed by phosphoribosyl-ATP pyrophosphohydrolase: hisE (FIU92_11560).
Step 3: Phosphoribosyl-AMP <=> 5-(5-Phospho-D-ribosylaminoformimino)-1-(5-phosphoribosyl)-imidazole-4-carboxamide. Phosphoribosyl-AMP + H2O <=> 5-(5-Phospho-D-ribosylaminoformimino)-1-(5-phosphoribosyl)-imidazole-4-carboxamide (R04037, EC 3.5.4.19). Catalysed by phosphoribosyl-AMP cyclohydrolase: FIU92_07380.
Step 4: 5-(5-Phospho-D-ribosylaminoformimino)-1-(5-phosphoribosyl)-imidazole-4-carboxamide <=> N-(5'-Phospho-D-1'-ribulosylformimino)-5-amino-1-(5''-phospho-D-ribosyl)-4-imidazolecarboxamide (R04640, EC 5.3.1.16). Catalysed by phosphoribosylformimino-5-aminoimidazole carboxamide ribotide isomerase: hisA1 (FIU92_09560), hisA2 (FIU92_11535).
Step 5: N-(5'-Phospho-D-1'-ribulosylformimino)-5-amino-1-(5''-phospho-D-ribosyl)-4-imidazolecarboxamide <=> D-erythro-1-(Imidazol-4-yl)glycerol 3-phosphate. N-(5'-Phospho-D-1'-ribulosylformimino)-5-amino-1-(5''-phospho-D-ribosyl)-4-imidazolecarboxamide + L-Glutamine <=> D-erythro-1-(Imidazol-4-yl)glycerol 3-phosphate + 1-(5'-Phosphoribosyl)-5-amino-4-imidazolecarboxamide + L-Glutamate (R04558, EC 4.3.2.10). Catalysed by imidazole glycerol-phosphate synthase subunit HisF: hisF (FIU92_11555); imidazole glycerol-phosphate synthase subunit HisH: hisH1 (FIU92_11525).
Step 6: D-erythro-1-(Imidazol-4-yl)glycerol 3-phosphate <=> 3-(Imidazol-4-yl)-2-oxopropyl phosphate. D-erythro-1-(Imidazol-4-yl)glycerol 3-phosphate <=> 3-(Imidazol-4-yl)-2-oxopropyl phosphate + H2O (R03457, EC 4.2.1.19). Catalysed by imidazoleglycerol-phosphate dehydratase: hisB (FIU92_11520).
Step 7: 3-(Imidazol-4-yl)-2-oxopropyl phosphate <=> L-Histidinol phosphate. L-Histidinol phosphate + 2-Oxoglutarate <=> 3-(Imidazol-4-yl)-2-oxopropyl phosphate + L-Glutamate (R03243, EC 2.6.1.9). Catalysed by histidinol-phosphate aminotransferase: hisC1 (FIU92_03850), hisC2 (FIU92_13200), hisC3 (FIU92_20625).
Step 8: L-Histidinol phosphate <=> L-Histidinol. Reaction R03013. No gene is listed for this step.
Step 9: L-Histidinol <=> L-Histidinal. L-Histidinol + NAD+ <=> L-Histidinal + NADH + H+ (R03012, EC 1.1.1.23). Catalysed by histidinol dehydrogenase: hisD (FIU92_12305).
Step 10: L-Histidinal <=> L-Histidine. L-Histidinal + H2O + NAD+ <=> L-Histidine + NADH + H+ (R01163, EC 1.1.1.23). Catalysed by histidinol dehydrogenase: hisD.

KDO2-lipid A biosynthesis, Raetz pathway, LpxL-LpxM type (module M00060, partly present)
Step 1: UDP-N-acetyl-alpha-D-glucosamine <=> UDP-3-O-(3-hydroxytetradecanoyl)-N-acetylglucosamine. (3R)-3-Hydroxytetradecanoyl-[acyl-carrier protein] + UDP-N-acetyl-alpha-D-glucosamine <=> Acyl-carrier protein + UDP-3-O-(3-hydroxytetradecanoyl)-N-acetylglucosamine (R04567, EC 2.3.1.129). Catalysed by UDP-N-acetylglucosamine acyltransferase: lpxA (FIU92_07315).
Step 2: UDP-3-O-(3-hydroxytetradecanoyl)-N-acetylglucosamine <=> UDP-3-O-(3-hydroxytetradecanoyl)-D-glucosamine. UDP-3-O-(3-hydroxytetradecanoyl)-N-acetylglucosamine + H2O <=> UDP-3-O-(3-hydroxytetradecanoyl)-D-glucosamine + Acetate (R04587, EC 3.5.1.108). Catalysed by UDP-3-O-[3-hydroxymyristoyl] N-acetylglucosamine deacetylase: lpxC (FIU92_11330).
Step 3: UDP-3-O-(3-hydroxytetradecanoyl)-D-glucosamine <=> UDP-2,3-bis(3-hydroxytetradecanoyl)glucosamine. UDP-3-O-(3-hydroxytetradecanoyl)-D-glucosamine + (3R)-3-Hydroxytetradecanoyl-[acyl-carrier protein] <=> UDP-2,3-bis(3-hydroxytetradecanoyl)glucosamine + Acyl-carrier protein (R04550, EC 2.3.1.191). Catalysed by UDP-3-O-[3-hydroxymyristoyl] glucosamine N-acyltransferase: lpxD (FIU92_07725).
Step 4: UDP-2,3-bis(3-hydroxytetradecanoyl)glucosamine <=> Lipid X. UDP-2,3-bis(3-hydroxytetradecanoyl)glucosamine + H2O <=> UMP + Lipid X (R04549, EC 3.6.1.54). Catalysed by UDP-2,3-diacylglucosamine hydrolase: FIU92_07320.
Step 5: UDP-2,3-bis(3-hydroxytetradecanoyl)glucosamine + Lipid X <=> Lipid A disaccharide. UDP-2,3-bis(3-hydroxytetradecanoyl)glucosamine + Lipid X <=> UDP + Lipid A disaccharide (R04606, EC 2.4.1.182). Catalysed by lipid-A-disaccharide synthase: lpxB (FIU92_07325).
Step 6: Lipid A disaccharide <=> 2,3,2'3'-Tetrakis(3-hydroxytetradecanoyl)-D-glucosaminyl-1,6-beta-D-glucosamine 1,4'-bisphosphate. ATP + Lipid A disaccharide <=> ADP + 2,3,2'3'-Tetrakis(3-hydroxytetradecanoyl)-D-glucosaminyl-1,6-beta-D-glucosamine 1,4'-bisphosphate (R04657, EC 2.7.1.130). Catalysed by tetraacyldisaccharide 4'-kinase: lpxK (FIU92_14670).
Step 7: 2,3,2'3'-Tetrakis(3-hydroxytetradecanoyl)-D-glucosaminyl-1,6-beta-D-glucosamine 1,4'-bisphosphate <=> 3-Deoxy-D-manno-octulosonyl-lipid IV(A). 2,3,2'3'-Tetrakis(3-hydroxytetradecanoyl)-D-glucosaminyl-1,6-beta-D-glucosamine 1,4'-bisphosphate + CMP-3-deoxy-D-manno-octulosonate <=> 3-Deoxy-D-manno-octulosonyl-lipid IV(A) + CMP (R04658, EC 2.4.99.12). Catalysed by 3-deoxy-D-manno-octulosonic-acid transferase: waaA1 (FIU92_11115), waaA2 (FIU92_14665).
Step 8: 3-Deoxy-D-manno-octulosonyl-lipid IV(A) <=> KDO2-lipid IVA. 3-Deoxy-D-manno-octulosonyl-lipid IV(A) + CMP-3-deoxy-D-manno-octulosonate <=> KDO2-lipid IVA + CMP (R05074, EC 2.4.99.13). Catalysed by 3-deoxy-D-manno-octulosonic-acid transferase: waaA1, waaA2.
Step 9: KDO2-lipid IVA <=> Lauroyl-KDO2-lipid IV(A). Dodecanoyl-[acyl-carrier protein] + KDO2-lipid IVA <=> Lauroyl-KDO2-lipid IV(A) + Acyl-carrier protein (R05146, EC 2.3.1.241). Catalysed by Kdo2-lipid IVA lauroyltransferase/acyltransferase: htrB (FIU92_09720).
Step 10: Lauroyl-KDO2-lipid IV(A) <=> KDO2-lipid A. Reaction R05075. No gene is listed for this step.

Riboflavin biosynthesis, plants and bacteria, GTP => riboflavin/FMN/FAD (module M00125, partly present)
Step 1: GTP <=> 2,5-Diamino-6-(5-phospho-D-ribosylamino)pyrimidin-4(3H)-one. GTP + 4 H2O <=> Formate + 2,5-Diamino-6-(5-phospho-D-ribosylamino)pyrimidin-4(3H)-one + 2 Orthophosphate (R00425, EC 3.5.4.25). Catalysed by GTP cyclohydrolase II: ribA (FIU92_14590); 3,4-dihydroxy 2-butanone 4-phosphate synthase / GTP cyclohydrolase II: ribBA (FIU92_05310).
Step 2: 2,5-Diamino-6-(5-phospho-D-ribosylamino)pyrimidin-4(3H)-one <=> 5-Amino-6-(5'-phosphoribosylamino)uracil. 2,5-Diamino-6-(5-phospho-D-ribosylamino)pyrimidin-4(3H)-one + H2O <=> 5-Amino-6-(5'-phosphoribosylamino)uracil + Ammonia (R03459, EC 3.5.4.26). Catalysed by diaminohydroxyphosphoribosylaminopyrimidine deaminase / 5-amino-6-(5-phosphoribosylamino)uracil reductase: ribD (FIU92_05285).
Step 3: 5-Amino-6-(5'-phosphoribosylamino)uracil <=> 5-Amino-6-(5'-phospho-D-ribitylamino)uracil. 5-Amino-6-(5'-phospho-D-ribitylamino)uracil + NADP+ <=> 5-Amino-6-(5'-phosphoribosylamino)uracil + NADPH + H+ (R03458, EC 1.1.1.193). Catalysed by diaminohydroxyphosphoribosylaminopyrimidine deaminase / 5-amino-6-(5-phosphoribosylamino)uracil reductase: ribD.
Step 4: 5-Amino-6-(5'-phospho-D-ribitylamino)uracil <=> 5-Amino-6-(1-D-ribitylamino)uracil. Reaction R07280. No gene is listed for this step.
Step 5: New starting compound: D-Ribulose 5-phosphate <=> L-3,4-Dihydroxybutan-2-one 4-phosphate. D-Ribulose 5-phosphate <=> L-3,4-Dihydroxybutan-2-one 4-phosphate + Formate (R07281, EC 4.1.99.12). Catalysed by 3,4-dihydroxy 2-butanone 4-phosphate synthase / GTP cyclohydrolase II: ribBA.
Step 6: 5-Amino-6-(1-D-ribitylamino)uracil + L-3,4-Dihydroxybutan-2-one 4-phosphate <=> 6,7-Dimethyl-8-(D-ribityl)lumazine. 5-Amino-6-(1-D-ribitylamino)uracil + L-3,4-Dihydroxybutan-2-one 4-phosphate <=> 6,7-Dimethyl-8-(D-ribityl)lumazine + 2 H2O + Orthophosphate (R04457, EC 2.5.1.78). Catalysed by 6,7-dimethyl-8-ribityllumazine synthase: ribH1 (FIU92_05315), ribH2 (FIU92_15920).
Step 7: 6,7-Dimethyl-8-(D-ribityl)lumazine <=> Riboflavin. 2 6,7-Dimethyl-8-(D-ribityl)lumazine <=> Riboflavin + 5-Amino-6-(1-D-ribitylamino)uracil (R00066, EC 2.5.1.9). Catalysed by riboflavin synthase: ribE (FIU92_05305).
Step 8: Riboflavin <=> FMN. ATP + Riboflavin <=> ADP + FMN (R00549, EC 2.7.1.26). Catalysed by riboflavin kinase / FMN adenylyltransferase: ribF (FIU92_13085).
Step 9: FMN <=> FAD. ATP + FMN <=> Diphosphate + FAD (R00161, EC 2.7.7.2). Catalysed by riboflavin kinase / FMN adenylyltransferase: ribF.

Formaldehyde assimilation, serine pathway (module M00346, partly present)
Step 1: Glycine <=> L-Serine. Reaction R00945 (glyA1, glyA2, glyA3, glyA4), as in step 1 of module M00140.
Step 2: L-Serine <=> Hydroxypyruvate. L-Serine + Glyoxylate <=> Hydroxypyruvate + Glycine (R00588, EC 2.6.1.45). Catalysed by alanine-glyoxylate transaminase / serine-glyoxylate transaminase / serine-pyruvate transaminase: FIU92_03845, FIU92_20540.
Step 3: Hydroxypyruvate <=> D-Glycerate. D-Glycerate + NAD+ <=> Hydroxypyruvate + NADH + H+ (R01388, EC 1.1.1.26, 1.1.1.81). Catalysed by glyoxylate reductase: FIU92_12185; glyoxylate/hydroxypyruvate reductase: ghrA1 (FIU92_01590), ghrA2 (FIU92_03355).
Step 4: D-Glycerate <=> 2-Phospho-D-glycerate. D-Glycerate + ATP <=> 2-Phospho-D-glycerate + ADP (R08572, EC 2.7.1.165). Catalysed by glycerate 2-kinase: ttuD (FIU92_12040).
Step 5: 2-Phospho-D-glycerate <=> Phosphoenolpyruvate. Reaction R00658 (eno), as in step 2 of module M00003.
Step 6: Phosphoenolpyruvate <=> Oxaloacetate. Reaction R00345. No gene is listed for this step.
Step 7: Oxaloacetate <=> (S)-Malate. Reaction R00342 (mdh1, mdh2), as in step 10 of module M00009.
Step 8: (S)-Malate <=> L-Malyl-CoA. ATP + (S)-Malate + CoA <=> ADP + Orthophosphate + L-Malyl-CoA (R01256, EC 6.2.1.9). Catalysed by malate-CoA ligase subunit alpha: sucD2 (FIU92_19880); malate-CoA ligase subunit beta: sucC2 (FIU92_19885).
Step 9: L-Malyl-CoA <=> Glyoxylate. Reaction R00473 (mcl2, mcl3), as in step 10 of module M00373.
Step 10: Glyoxylate <=> Glycine. Reaction R00588 (FIU92_03845, FIU92_20540), as in step 2 of module M00346.

Deoxyribonucleotide biosynthesis, ADP/GDP/CDP/UDP => dATP/dGTP/dCTP/dUTP (module M00053, partly present)
Step 1: ADP <=> dADP. dADP + Thioredoxin disulfide + H2O <=> Thioredoxin + ADP (R02017, EC 1.17.4.1). Catalysed by ribonucleoside-diphosphate reductase alpha chain: nrdJ (FIU92_08185), nrdZ (FIU92_18460).
Step 2: dADP <=> dATP. ATP + dADP <=> ADP + dATP (R01137, EC 2.7.4.6). Catalysed by nucleoside-diphosphate kinase: ndk.
Step 3: New starting compound: GDP <=> dGDP. dGDP + Thioredoxin disulfide + H2O <=> GDP + Thioredoxin (R02019, EC 1.17.4.1). Catalysed by ribonucleoside-diphosphate reductase alpha chain: nrdJ, nrdZ.
Step 4: dGDP <=> dGTP. ATP + dGDP <=> ADP + dGTP (R01857, EC 2.7.4.6). Catalysed by nucleoside-diphosphate kinase: ndk.
Step 5: New starting compound: CDP <=> dCDP. dCDP + Thioredoxin disulfide + H2O <=> Thioredoxin + CDP (R02024, EC 1.17.4.1). Catalysed by ribonucleoside-diphosphate reductase alpha chain: nrdJ, nrdZ.
Step 6: dCDP <=> dCTP. ATP + dCDP <=> ADP + dCTP (R02326, EC 2.7.4.6). Catalysed by nucleoside-diphosphate kinase: ndk.
Step 7: New starting compound: UDP <=> dUDP. dUDP + Thioredoxin disulfide + H2O <=> Thioredoxin + UDP (R02018, EC 1.17.4.1). Catalysed by ribonucleoside-diphosphate reductase alpha chain: nrdJ, nrdZ.
Step 8: dUDP <=> dUTP. ATP + dUDP <=> ADP + dUTP (R02331, EC 2.7.4.6). Catalysed by nucleoside-diphosphate kinase: ndk.

Leucine degradation, leucine => acetoacetate + acetyl-CoA (module M00036, partly present)
Step 1: L-Leucine <=> 4-Methyl-2-oxopentanoate. L-Leucine + 2-Oxoglutarate <=> 4-Methyl-2-oxopentanoate + L-Glutamate (R01090, EC 2.6.1.42). Catalysed by branched-chain amino acid aminotransferase: ilvE1, ilvE3.
Step 2: 4-Methyl-2-oxopentanoate + Enzyme N6-(lipoyl)lysine => [Dihydrolipoyllysine-residue (2-methylpropanoyl)transferase] S-(3-methylbutanoyl)dihydrolipoyllysine. 4-Methyl-2-oxopentanoate + Thiamin diphosphate <=> 3-Methyl-1-hydroxybutyl-ThPP + CO2 (R07601, EC 1.2.4.4). Catalysed by 2-oxoisovalerate dehydrogenase E1 component: pdhB (FIU92_18270). Then: 3-Methyl-1-hydroxybutyl-ThPP + Enzyme N6-(lipoyl)lysine <=> [Dihydrolipoyllysine-residue (2-methylpropanoyl)transferase] S-(3-methylbutanoyl)dihydrolipoyllysine + Thiamin diphosphate (R07602, EC 1.2.4.4). Catalysed by 2-oxoisovalerate dehydrogenase E1 component: pdhB.
Step 3: [Dihydrolipoyllysine-residue (2-methylpropanoyl)transferase] S-(3-methylbutanoyl)dihydrolipoyllysine <=> 3-Methylbutanoyl-CoA + Enzyme N6-(dihydrolipoyl)lysine. Reaction R04097. No gene is listed for this step.
Step 4: Enzyme N6-(dihydrolipoyl)lysine <=> Enzyme N6-(lipoyl)lysine. Reaction R07618 (lpd1, lpd2, lpd3), as in step 6 of module M00009.
Step 5: From the product of step 3: 3-Methylbutanoyl-CoA <=> 3-Methylcrotonyl-CoA. 3-Methylbutanoyl-CoA + FAD <=> 3-Methylcrotonyl-CoA + FADH2 (R04095, EC 1.3.8.4, 1.3.8.7). Catalysed by acyl-CoA dehydrogenase: mmgC4, acrC3, bbsG; isovaleryl-CoA dehydrogenase: mmgC3 (FIU92_11070).
Step 6: 3-Methylcrotonyl-CoA <=> 3-Methylglutaconyl-CoA. ATP + 3-Methylcrotonyl-CoA + HCO3- <=> ADP + Orthophosphate + 3-Methylglutaconyl-CoA (R04138, EC 6.4.1.4). Catalysed by 3-methylcrotonyl-CoA carboxylase alpha subunit: accA1 (FIU92_11045); 3-methylcrotonyl-CoA carboxylase beta subunit: FIU92_11055.
Step 7: 3-Methylglutaconyl-CoA <=> (S)-3-Hydroxy-3-methylglutaryl-CoA. (S)-3-Hydroxy-3-methylglutaryl-CoA <=> 3-Methylglutaconyl-CoA + H2O (R02085, EC 4.2.1.18). Catalysed by methylglutaconyl-CoA hydratase: echA3 (FIU92_11035).
Step 8: (S)-3-Hydroxy-3-methylglutaryl-CoA <=> Acetoacetate. (S)-3-Hydroxy-3-methylglutaryl-CoA <=> Acetyl-CoA + Acetoacetate (R01360, EC 4.1.3.4). Catalysed by hydroxymethylglutaryl-CoA lyase: yngG (FIU92_11040).

Methionine biosynthesis, aspartate => homoserine => methionine (module M00017, partly present)
Step 1: L-Aspartate <=> 4-Phospho-L-aspartate. Reaction R00480 (lysC), as in step 1 of module M00016.
Step 2: 4-Phospho-L-aspartate <=> L-Aspartate 4-semialdehyde. Reaction R02291 (asd2), as in step 2 of module M00016.
Step 3: L-Aspartate 4-semialdehyde <=> L-Homoserine. L-Homoserine + NAD+ <=> L-Aspartate 4-semialdehyde + NADH + H+ (R01773, EC 1.1.1.3). Catalysed by homoserine dehydrogenase: hom (FIU92_05205). Alternatively: L-Homoserine + NADP+ <=> L-Aspartate 4-semialdehyde + NADPH + H+ (R01775, EC 1.1.1.3). Catalysed by homoserine dehydrogenase: hom.
Step 4: L-Homoserine <=> O-Succinyl-L-homoserine. Succinyl-CoA + L-Homoserine <=> CoA + O-Succinyl-L-homoserine (R01777, EC 2.3.1.46). Catalysed by homoserine O-succinyltransferase/O-acetyltransferase: metA (FIU92_06640).
Step 5: O-Succinyl-L-homoserine <=> L-Cystathionine. Reaction R03260. No gene is listed for this step.
Step 6: From the product of step 3: L-Homoserine <=> O-Phospho-L-homoserine. Reaction R01771. No gene is listed for this step.
Step 7: O-Phospho-L-homoserine <=> L-Cystathionine. Reaction R13363. No gene is listed for this step.
Step 8: L-Cystathionine <=> L-Homocysteine. L-Cystathionine + H2O <=> L-Homocysteine + Ammonia + Pyruvate (R01286, EC 4.4.1.13). Catalysed by cysteine-S-conjugate beta-lyase: patB (FIU92_02615).
Step 9: L-Homocysteine <=> L-Methionine. 5-Methyltetrahydrofolate + L-Homocysteine <=> Tetrahydrofolate + L-Methionine (R00946, EC 2.1.1.13). Catalysed by 5-methyltetrahydrofolate--homocysteine methyltransferase: yitJ1 (FIU92_07100), acsE (FIU92_07950). Alternatively: 5-Methyltetrahydropteroyltri-L-glutamate + L-Homocysteine <=> Tetrahydropteroyltri-L-glutamate + L-Methionine (R04405, EC 2.1.1.14). Catalysed by 5-methyltetrahydropteroyltriglutamate--homocysteine methyltransferase: xecA1 (FIU92_18190).

Phenylacetate degradation, phenylaxetate => acetyl-CoA/succinyl-CoA (module M00878, partly present)
Step 1: Phenylacetic acid <=> Phenylacetyl-CoA. ATP + Phenylacetic acid + CoA <=> AMP + Diphosphate + Phenylacetyl-CoA (R02539, EC 6.2.1.30). Catalysed by phenylacetate-CoA ligase: paaK (FIU92_20785).
Step 2: Phenylacetyl-CoA <=> 2-(1,2-Epoxy-1,2-dihydrophenyl)acetyl-CoA. Phenylacetyl-CoA + Oxygen + NADPH + H+ <=> 2-(1,2-Epoxy-1,2-dihydrophenyl)acetyl-CoA + H2O + NADP+ (R09838, EC 1.14.13.149). Catalysed by ring-1,2-phenylacetyl-CoA epoxidase subunit PaaA: paaA1 (FIU92_18320), paaA2 (FIU92_18345); ring-1,2-phenylacetyl-CoA epoxidase subunit PaaB: paaB (FIU92_18325); ring-1,2-phenylacetyl-CoA epoxidase subunit PaaC: paaC (FIU92_18330); ring-1,2-phenylacetyl-CoA epoxidase subunit PaaD: paaD (FIU92_18335); ring-1,2-phenylacetyl-CoA epoxidase subunit PaaE: paaE1 (FIU92_18340), paaE2 (FIU92_20040).
Step 3: 2-(1,2-Epoxy-1,2-dihydrophenyl)acetyl-CoA <=> 2-Oxepin-2(3H)-ylideneacetyl-CoA (R09837, EC 5.3.3.18). Catalysed by 2-(1,2-epoxy-1,2-dihydrophenyl)acetyl-CoA isomerase: paaG1 (FIU92_07095), paaG2 (FIU92_20775).
Step 4: 2-Oxepin-2(3H)-ylideneacetyl-CoA <=> 3-Oxo-5,6-dehydrosuberyl-CoA semialdehyde. 2-Oxepin-2(3H)-ylideneacetyl-CoA + H2O <=> 3-Oxo-5,6-dehydrosuberyl-CoA semialdehyde (R09836, EC 3.3.2.12). Catalysed by oxepin-CoA hydrolase / 3-oxo-5,6-dehydrosuberyl-CoA semialdehyde dehydrogenase: paaZ (FIU92_20745).
Step 5: 3-Oxo-5,6-dehydrosuberyl-CoA semialdehyde <=> 3-Oxo-5,6-dehydrosuberyl-CoA. 3-Oxo-5,6-dehydrosuberyl-CoA semialdehyde + NADP+ + H2O <=> 3-Oxo-5,6-dehydrosuberyl-CoA + NADPH + H+ (R09820, EC 1.2.1.91). Catalysed by oxepin-CoA hydrolase / 3-oxo-5,6-dehydrosuberyl-CoA semialdehyde dehydrogenase: paaZ.
Step 6: 3-Oxo-5,6-dehydrosuberyl-CoA <=> 5-Carboxy-2-pentenoyl-CoA. 3-Oxo-5,6-dehydrosuberyl-CoA + CoA <=> 5-Carboxy-2-pentenoyl-CoA + Acetyl-CoA (R09839, EC 2.3.1.223). Catalysed by 2-(1,2-epoxy-1,2-dihydrophenyl)acetyl-CoA isomerase: paaG1, paaG2.
Step 7: 5-Carboxy-2-pentenoyl-CoA <=> (3S)-3-Hydroxyadipyl-CoA. 5-Carboxy-2-pentenoyl-CoA + H2O <=> (3S)-3-Hydroxyadipyl-CoA (R06942, EC 4.2.1.17). Catalysed by 3-hydroxyacyl-CoA dehydrogenase / enoyl-CoA hydratase / 3-hydroxybutyryl-CoA epimerase: fadJ.
Step 8: (3S)-3-Hydroxyadipyl-CoA <=> 3-Oxoadipyl-CoA. (3S)-3-Hydroxyadipyl-CoA + NAD+ <=> 3-Oxoadipyl-CoA + NADH + H+ (R06941, EC 1.1.1.157, 1.1.1.35). Catalysed by 3-hydroxybutyryl-CoA dehydrogenase: mmgB (FIU92_02845); 3-hydroxyacyl-CoA dehydrogenase / enoyl-CoA hydratase / 3-hydroxybutyryl-CoA epimerase: fadJ.
Step 9: 3-Oxoadipyl-CoA <=> Succinyl-CoA. Reaction R00829. No gene is listed for this step.

NAD biosynthesis, tryptophan => quinolinate => NAD (module M00912, partly present)
Step 1: L-Tryptophan <=> L-Formylkynurenine. L-Tryptophan + Oxygen <=> L-Formylkynurenine (R00678, EC 1.13.11.11). Catalysed by tryptophan 2,3-dioxygenase: kynA (FIU92_17430).
Step 2: L-Formylkynurenine <=> L-Kynurenine. L-Formylkynurenine + H2O <=> Formate + L-Kynurenine (R01959, EC 3.5.1.9). Catalysed by arylformamidase: nlhH2 (FIU92_17425).
Step 3: L-Kynurenine <=> 3-Hydroxy-L-kynurenine. Reaction R01960. No gene is listed for this step.
Step 4: 3-Hydroxy-L-kynurenine <=> 3-Hydroxyanthranilate. 3-Hydroxy-L-kynurenine + H2O <=> 3-Hydroxyanthranilate + L-Alanine (R02668, EC 3.7.1.3). Catalysed by kynureninase: kynU (FIU92_11190).
Step 5: 3-Hydroxyanthranilate <=> 2-Amino-3-carboxymuconate semialdehyde. 3-Hydroxyanthranilate + Oxygen <=> 2-Amino-3-carboxymuconate semialdehyde (R02665, EC 1.13.11.6). Catalysed by 3-hydroxyanthranilate 3,4-dioxygenase: nbaC (FIU92_19515).
Step 6: 2-Amino-3-carboxymuconate semialdehyde <=> Quinolinate. Quinolinate + H2O <=> 2-Amino-3-carboxymuconate semialdehyde (R04293). Non-enzymatic.
Step 7: Quinolinate <=> Nicotinate D-ribonucleotide. Reaction R03348 (nadC), as in step 3 of module M00115.
Step 8: Nicotinate D-ribonucleotide <=> Deamino-NAD+. Reaction R03005 (nadD), as in step 4 of module M00115.
Step 9: Deamino-NAD+ <=> NAD+. Reaction R00189 (nadE), as in step 5 of module M00115.

Ubiquinone biosynthesis, O2-independent, prokaryotes, chorismate (+ polyprenyl-PP) => ubiquinol (module M00989, partly present)
Step 1: Chorismate <=> 4-Hydroxybenzoate. Reaction R01302. No gene is listed for this step.
Step 2: 4-Hydroxybenzoate + all-trans-Polyprenyl diphosphate <=> 4-Hydroxy-3-polyprenylbenzoate. all-trans-Polyprenyl diphosphate + 4-Hydroxybenzoate <=> 4-Hydroxy-3-polyprenylbenzoate + Diphosphate (R05000, EC 2.5.1.39). Catalysed by 4-hydroxybenzoate polyprenyltransferase: ubiA (FIU92_00805).
Step 3: 4-Hydroxy-3-polyprenylbenzoate <=> 2-Polyprenylphenol. 2-Polyprenylphenol + CO2 <=> 4-Hydroxy-3-polyprenylbenzoate (R04985, EC 4.1.1.98). Catalysed by 4-hydroxy-3-polyprenylbenzoate decarboxylase: ubiD (FIU92_20140); flavin prenyltransferase: bsdB (FIU92_20145).
Step 4: 2-Polyprenylphenol <=> 2-Polyprenyl-6-hydroxyphenol. 2-Polyprenylphenol + Prephenate + Acceptor <=> 2-Polyprenyl-6-hydroxyphenol + Phenylpyruvate + CO2 + Reduced acceptor (R13439, EC 1.97.1.15). Catalysed by 2-(all-trans-polyprenyl)phenol 6-hydroxylase (prephenate) UbiU: yhbU2 (FIU92_20130); 2-(all-trans-polyprenyl)phenol 6-hydroxylase (prephenate) UbiV: FIU92_20125.
Step 5: 2-Polyprenyl-6-hydroxyphenol <=> 2-Polyprenyl-6-methoxyphenol. 2-Polyprenyl-6-hydroxyphenol + S-Adenosyl-L-methionine <=> 2-Polyprenyl-6-methoxyphenol + S-Adenosyl-L-homocysteine (R08769, EC 2.1.1.222). Catalysed by 2-polyprenyl-6-hydroxyphenyl methylase / 3-demethylubiquinone-9 3-methyltransferase: ubiG2 (FIU92_17390).
Step 6: 2-Polyprenyl-6-methoxyphenol <=> 2-Methoxy-6-all-trans-polyprenyl-1,4-benzoquinol. 2-Polyprenyl-6-methoxyphenol + Prephenate + Acceptor <=> 2-Methoxy-6-all-trans-polyprenyl-1,4-benzoquinol + Phenylpyruvate + CO2 + Reduced acceptor (R13440, EC 1.97.1.15). Catalysed by 2-(all-trans-polyprenyl)phenol 6-hydroxylase (prephenate) UbiU: yhbU2; 2-(all-trans-polyprenyl)phenol 6-hydroxylase (prephenate) UbiV: FIU92_20125.
